Biosynthesis of cofactors - Cicer arietinum (chickpea) (part 2 of 2)
KEGG pathway cam01240
Organism: Cicer arietinum (chickpea) (Eukaryotes > Plants > Eudicots > Pea family)
Genes are placed on KEGG's reference pathway by orthology. The organism may not use every step.

Pimeloyl-ACP biosynthesis, BioC-BioH pathway, malonyl-ACP => pimeloyl-ACP (module M00572, partly present)
2. Malonyl-[acp] methyl ester => 3-Ketoglutaryl-[acp] methyl ester. Malonyl-[acp] methyl ester + Malonyl-[acyl-carrier protein] <=> 3-Ketoglutaryl-[acp] methyl ester + CO2 + Acyl-carrier protein (R10115, EC 2.3.1.179). Catalysed by 3-oxoacyl-[acyl-carrier-protein] synthase II: 101490506, 101491586, 101491705, 101501420, 101512172.
3. 3-Ketoglutaryl-[acp] methyl ester => 3-Hydroxyglutaryl-[acp] methyl ester. 3-Ketoglutaryl-[acp] methyl ester + NADPH + H+ <=> 3-Hydroxyglutaryl-[acp] methyl ester + NADP+ (R10116, EC 1.1.1.100). Catalysed by 3-oxoacyl-[acyl-carrier protein] reductase: 101489757, 101498367, 101498708, 101511389.
4. 3-Hydroxyglutaryl-[acp] methyl ester => Enoylglutaryl-[acp] methyl ester. 3-Hydroxyglutaryl-[acp] methyl ester <=> Enoylglutaryl-[acp] methyl ester + H2O (R10117, EC 4.2.1.59). Catalysed by 3-hydroxyacyl-[acyl-carrier-protein] dehydratase: 101491266, 101509972.
5. Enoylglutaryl-[acp] methyl ester => Glutaryl-[acp] methyl ester. Enoylglutaryl-[acp] methyl ester + NADPH + H+ <=> Glutaryl-[acp] methyl ester + NADP+ (R10118, EC 1.3.1.10). Catalysed by enoyl-[acyl-carrier protein] reductase I: 101501718, 101503362.
6. Glutaryl-[acp] methyl ester => 3-Ketopimeloyl-[acp] methyl ester. Glutaryl-[acp] methyl ester + Malonyl-[acyl-carrier protein] <=> 3-Ketopimeloyl-[acp] methyl ester + CO2 + Acyl-carrier protein (R10119, EC 2.3.1.179). Catalysed by 3-oxoacyl-[acyl-carrier-protein] synthase II: 101490506, 101491586, 101491705, 101501420, 101512172.
7. 3-Ketopimeloyl-[acp] methyl ester => 3-Hydroxypimeloyl-[acp] methyl ester. 3-Ketopimeloyl-[acp] methyl ester + NADPH + H+ <=> 3-Hydroxypimeloyl-[acp] methyl ester + NADP+ (R10120, EC 1.1.1.100). Catalysed by 3-oxoacyl-[acyl-carrier protein] reductase: 101489757, 101498367, 101498708, 101511389.
8. 3-Hydroxypimeloyl-[acp] methyl ester => Enoylpimeloyl-[acp] methyl ester. 3-Hydroxypimeloyl-[acp] methyl ester <=> Enoylpimeloyl-[acp] methyl ester + H2O (R10121, EC 4.2.1.59). Catalysed by 3-hydroxyacyl-[acyl-carrier-protein] dehydratase: 101491266, 101509972.
9. Enoylpimeloyl-[acp] methyl ester => Pimeloyl-[acyl-carrier protein] methyl ester. Enoylpimeloyl-[acp] methyl ester + NADPH + H+ <=> Pimeloyl-[acyl-carrier protein] methyl ester + NADP+ (R10122, EC 1.3.1.10). Catalysed by enoyl-[acyl-carrier protein] reductase I: 101501718, 101503362.
10. Pimeloyl-[acyl-carrier protein] methyl ester => Pimeloyl-[acyl-carrier protein]. Reaction R09725. No gene is listed for this step.

Heme biosynthesis, bacteria, glutamyl-tRNA => coproporphyrin III => heme (module M00926, partly present)
1. L-Glutamyl-tRNA(Glu) => (S)-4-Amino-5-oxopentanoate. Reaction R04109 (101490935, 101493972, 101495614), as in step 2 of module M00121.
2. (S)-4-Amino-5-oxopentanoate => 5-Aminolevulinate. Reaction R02272 (101493324), as in step 3 of module M00121.
3. 5-Aminolevulinate => Porphobilinogen. Reaction R00036 (101513506), as in step 4 of module M00121.
4. Porphobilinogen => Hydroxymethylbilane. Reaction R00084 (101507842), as in step 5 of module M00121.
5. Hydroxymethylbilane => Uroporphyrinogen III. Reaction R03165 (101495674), as in step 6 of module M00121.
6. Uroporphyrinogen III => Coproporphyrinogen III. Reaction R03197 (101490067, 101496596), as in step 7 of module M00121.
7. Coproporphyrinogen III => Coproporphyrin III. Coproporphyrinogen III + 3 Oxygen <=> Coproporphyrin III + 3 Hydrogen peroxide (R04178, EC 1.3.3.15). Catalysed by protoporphyrinogen/coproporphyrinogen III oxidase: 101499361, 101514774.
8. Coproporphyrin III => Fe-coproporphyrin III. Fe-coproporphyrin III + 2 H+ <=> Coproporphyrin III + Fe2+ (R11329, EC 4.99.1.9). Catalysed by protoporphyrin/coproporphyrin ferrochelatase: 101494913, 101507238, 101509199, 101515447.
9. Fe-coproporphyrin III => Heme. Reaction R11522. No gene is listed for this step.

Siroheme biosynthesis, glutamyl-tRNA => siroheme (module M00846, partly present)
1. L-Glutamyl-tRNA(Glu) => (S)-4-Amino-5-oxopentanoate. Reaction R04109 (101490935, 101493972, 101495614), as in step 2 of module M00121.
2. (S)-4-Amino-5-oxopentanoate => 5-Aminolevulinate. Reaction R02272 (101493324), as in step 3 of module M00121.
3. 5-Aminolevulinate => Porphobilinogen. Reaction R00036 (101513506), as in step 4 of module M00121.
4. Porphobilinogen => Hydroxymethylbilane. Reaction R00084 (101507842), as in step 5 of module M00121.
5. Hydroxymethylbilane => Uroporphyrinogen III. Reaction R03165 (101495674), as in step 6 of module M00121.
6. Uroporphyrinogen III => Precorrin 2. 2 S-Adenosyl-L-methionine + Uroporphyrinogen III <=> 2 S-Adenosyl-L-homocysteine + Precorrin 2 (R03194, EC 2.1.1.107). Catalysed by uroporphyrin-III C-methyltransferase: 101512457.
7. Precorrin 2 => Sirohydrochlorin. Reaction R03947. No gene is listed for this step.
8. Sirohydrochlorin => Siroheme. Siroheme + 2 H+ <=> Fe2+ + Sirohydrochlorin (R02864, EC 4.99.1.4). Catalysed by sirohydrochlorin ferrochelatase: 101489141.

Ubiquinone biosynthesis, eukaryotes, 4-hydroxybenzoate + polyprenyl-PP => ubiquinone (module M00128, partly present)
1. 4-Hydroxybenzoate + all-trans-Polyprenyl diphosphate => 4-Hydroxy-3-polyprenylbenzoate. all-trans-Polyprenyl diphosphate + 4-Hydroxybenzoate <=> 4-Hydroxy-3-polyprenylbenzoate + Diphosphate (R05000, EC 2.5.1.39). Catalysed by 4-hydroxybenzoate polyprenyltransferase: 101506064.
2. 4-Hydroxy-3-polyprenylbenzoate => 3,4-Dihydroxy-5-polyprenylbenzoate. 4-Hydroxy-3-polyprenylbenzoate + 2 Reduced [2Fe-2S] ferredoxin + Oxygen + 2 H+ <=> 3,4-Dihydroxy-5-polyprenylbenzoate + 2 Oxidized [2Fe-2S] ferredoxin + H2O (R08770, EC 1.14.15.45). Catalysed by 4-hydroxy-3-polyprenylbenzoate 5-hydroxylase / 2-methoxy-6-polyprenylphenol 4-hydroxylase: 101509373.
3. 3,4-Dihydroxy-5-polyprenylbenzoate => 3-Methoxy-4-hydroxy-5-polyprenylbenzoate. 3,4-Dihydroxy-5-polyprenylbenzoate + S-Adenosyl-L-methionine <=> 3-Methoxy-4-hydroxy-5-polyprenylbenzoate + S-Adenosyl-L-homocysteine (R08771, EC 2.1.1.114). Catalysed by polyprenyldihydroxybenzoate methyltransferase / 3-demethylubiquinol 3-O-methyltransferase: 101514643.
4. 3-Methoxy-4-hydroxy-5-polyprenylbenzoate => 2-Polyprenyl-6-methoxyphenol. 3-Methoxy-4-hydroxy-5-polyprenylbenzoate <=> 2-Polyprenyl-6-methoxyphenol + CO2 (R08772, EC 4.1.1.130). Catalysed by 4-hydroxy-3-methoxy-5-polyprenylbenzoate decarboxylase: 101502607, 101508525.
5. 2-Polyprenyl-6-methoxyphenol => 2-Methoxy-6-all-trans-polyprenyl-1,4-benzoquinol. 2-Polyprenyl-6-methoxyphenol + 2 Reduced [2Fe-2S] ferredoxin + Oxygen + 2 H+ <=> 2-Methoxy-6-all-trans-polyprenyl-1,4-benzoquinol + 2 Oxidized [2Fe-2S] ferredoxin + H2O (R13426, EC 1.14.15.46). Catalysed by 4-hydroxy-3-polyprenylbenzoate 5-hydroxylase / 2-methoxy-6-polyprenylphenol 4-hydroxylase: 101509373.
6. 2-Methoxy-6-all-trans-polyprenyl-1,4-benzoquinol => 5-Methoxy-2-methyl-3-(all-trans-polyprenyl)benzene-1,4-diol. S-Adenosyl-L-methionine + 2-Methoxy-6-all-trans-polyprenyl-1,4-benzoquinol <=> S-Adenosyl-L-homocysteine + 5-Methoxy-2-methyl-3-(all-trans-polyprenyl)benzene-1,4-diol (R09737, EC 2.1.1.201). Catalysed by 2-methoxy-6-polyprenyl-1,4-benzoquinol methylase: 101499517.
7. 5-Methoxy-2-methyl-3-(all-trans-polyprenyl)benzene-1,4-diol => 2-Polyprenyl-3-methyl-6-methoxy-1,4-benzoquinone. Reaction R13456. No gene is listed for this step.
8. 2-Polyprenyl-3-methyl-6-methoxy-1,4-benzoquinone => 2-Polyprenyl-3-methyl-5-hydroxy-6-methoxy-1,4-benzoquinone. Reaction R13408. No gene is listed for this step.
9. 2-Polyprenyl-3-methyl-5-hydroxy-6-methoxy-1,4-benzoquinone => Ubiquinone. 2-Polyprenyl-3-methyl-5-hydroxy-6-methoxy-1,4-benzoquinone + S-Adenosyl-L-methionine <=> Ubiquinone + S-Adenosyl-L-homocysteine (R08781, EC 2.1.1.64). Catalysed by polyprenyldihydroxybenzoate methyltransferase / 3-demethylubiquinol 3-O-methyltransferase: 101514643.

Tetrahydrofolate biosynthesis, mediated by PTPS, GTP => THF (module M00841, partly present)
1. GTP => Formamidopyrimidine nucleoside triphosphate. GTP + H2O <=> Formamidopyrimidine nucleoside triphosphate (R00428, EC 3.5.4.16). Catalysed by GTP cyclohydrolase IA: 101491091, 101508306.
2. Formamidopyrimidine nucleoside triphosphate => 2,5-Diaminopyrimidine nucleoside triphosphate. Formamidopyrimidine nucleoside triphosphate + H2O <=> 2,5-Diaminopyrimidine nucleoside triphosphate + Formate (R05046, EC 3.5.4.16). Catalysed by GTP cyclohydrolase IA: 101491091, 101508306.
3. 2,5-Diaminopyrimidine nucleoside triphosphate <=> 2,5-Diamino-6-(5'-triphosphoryl-3',4'-trihydroxy-2'-oxopentyl)-amino-4-oxopyrimidine (R05048, EC 3.5.4.16). Catalysed by GTP cyclohydrolase IA: 101491091, 101508306.
4. 2,5-Diamino-6-(5'-triphosphoryl-3',4'-trihydroxy-2'-oxopentyl)-amino-4-oxopyrimidine => 7,8-Dihydroneopterin 3'-triphosphate. 7,8-Dihydroneopterin 3'-triphosphate + H2O <=> 2,5-Diamino-6-(5'-triphosphoryl-3',4'-trihydroxy-2'-oxopentyl)-amino-4-oxopyrimidine (R04639, EC 3.5.4.16). Catalysed by GTP cyclohydrolase IA: 101491091, 101508306.
5. 7,8-Dihydroneopterin 3'-triphosphate => 6-(Hydroxymethyl)-7,8-dihydropterin. Reaction R11719. No gene is listed for this step.
6. 6-(Hydroxymethyl)-7,8-dihydropterin => 6-Hydroxymethyl-7,8-dihydropterin diphosphate. ATP + 6-(Hydroxymethyl)-7,8-dihydropterin <=> AMP + 6-Hydroxymethyl-7,8-dihydropterin diphosphate (R03503, EC 2.7.6.3). Catalysed by 2-amino-4-hydroxy-6-hydroxymethyldihydropteridine diphosphokinase / dihydropteroate synthase: 101493373.
7. 6-Hydroxymethyl-7,8-dihydropterin diphosphate => Dihydropteroate. 6-Hydroxymethyl-7,8-dihydropterin diphosphate + 4-Aminobenzoate <=> Diphosphate + Dihydropteroate (R03067, EC 2.5.1.15). Catalysed by 2-amino-4-hydroxy-6-hydroxymethyldihydropteridine diphosphokinase / dihydropteroate synthase: 101493373.
* Alternative to steps 6-7: 6-(Hydroxymethyl)-7,8-dihydropterin => Dihydropteroate. 6-(Hydroxymethyl)-7,8-dihydropterin + 4-Aminobenzoate <=> Dihydropteroate + H2O (R03066, EC 2.5.1.15). Catalysed by 2-amino-4-hydroxy-6-hydroxymethyldihydropteridine diphosphokinase / dihydropteroate synthase: 101493373.
8. Dihydropteroate => Dihydrofolate. ATP + Dihydropteroate + L-Glutamate <=> ADP + Orthophosphate + Dihydrofolate (R02237, EC 6.3.2.12, 6.3.2.17). Catalysed by folylpolyglutamate synthase: 101490946, 101494156, 101500456, 101512169; dihydrofolate synthase: 101503731.
9. Dihydrofolate <=> Tetrahydrofolate. Tetrahydrofolate + NAD+ <=> Dihydrofolate + NADH + H+ (R00936, EC 1.5.1.3). Catalysed by dihydrofolate reductase / thymidylate synthase: 101489312, 101514182. Alternatively: Tetrahydrofolate + NADP+ <=> Dihydrofolate + NADPH + H+ (R00939, EC 1.5.1.3). Catalysed by dihydrofolate reductase / thymidylate synthase: 101489312, 101514182.

Ascorbate biosynthesis, animals, glucose-1P => ascorbate (module M00129, partly present)
1. D-Glucose 1-phosphate => UDP-glucose. UTP + D-Glucose 1-phosphate <=> Diphosphate + UDP-glucose (R00289, EC 2.7.7.9). Catalysed by UTP--glucose-1-phosphate uridylyltransferase: 101489484, 101490076, 101490610.
2. UDP-glucose => UDP-glucuronate. UDP-glucose + H2O + 2 NAD+ <=> UDP-glucuronate + 2 NADH + 2 H+ (R00286, EC 1.1.1.22). Catalysed by UDPglucose 6-dehydrogenase: 101490955, 101497812, 101506476, 101506820.
3. UDP-glucuronate => beta-D-Glucuronoside. Reaction R01383. No gene is listed for this step.
4. beta-D-Glucuronoside => D-Glucuronate. Reaction R01478. No gene is listed for this step.
5. D-Glucuronate => L-Gulonate. L-Gulonate + NADP+ <=> D-Glucuronate + NADPH + H+ (R01481, EC 1.1.1.2). Catalysed by alcohol dehydrogenase (NADP+): 101488690, 101495650, 101498426, 101499451, 101504247, 101508626, 101510508.
6. L-Gulonate => L-Gulono-1,4-lactone. Reaction R02933. No gene is listed for this step.
7. L-Gulono-1,4-lactone => Ascorbate. L-Gulono-1,4-lactone + Oxygen <=> L-xylo-Hexulonolactone + Hydrogen peroxide (R03184, EC 1.1.3.8). Catalysed by L-gulonolactone oxidase: 101495962, 101505780, 101507144. Then: Ascorbate <=> L-xylo-Hexulonolactone (R00647). Non-enzymatic. Alternatively: L-Gulono-1,4-lactone + Oxygen <=> Ascorbate + Hydrogen peroxide (R10053, EC 1.1.3.8). Catalysed by L-gulonolactone oxidase: 101495962, 101505780, 101507144.

Pantothenate biosynthesis, valine/L-aspartate => pantothenate (module M00119, partly present)
1. L-Valine <=> 3-Methyl-2-oxobutanoic acid. L-Valine + 2-Oxoglutarate <=> 3-Methyl-2-oxobutanoic acid + L-Glutamate (R01214, EC 2.6.1.42). Catalysed by branched-chain amino acid aminotransferase: 101491461, 101496337, 101498090, 101498640, 101510007.
2. 3-Methyl-2-oxobutanoic acid => 2-Dehydropantoate. 5,10-Methylenetetrahydrofolate + 3-Methyl-2-oxobutanoic acid + H2O <=> Tetrahydrofolate + 2-Dehydropantoate (R01226, EC 2.1.2.11). Catalysed by 3-methyl-2-oxobutanoate hydroxymethyltransferase: 101490543, 101506052.
3. 2-Dehydropantoate => (R)-Pantoate. Reaction R02472. No gene is listed for this step.
4. New starting compound: L-Aspartate => beta-Alanine. Reaction R00489. No gene is listed for this step.
5. (R)-Pantoate + beta-Alanine => Pantothenate. ATP + (R)-Pantoate + beta-Alanine <=> AMP + Diphosphate + Pantothenate (R02473, EC 6.3.2.1). Catalysed by pantoate--beta-alanine ligase: 101496932.

C1-unit interconversion, prokaryotes (module M00140, partly present)
1. Tetrahydrofolate => 5,10-Methylenetetrahydrofolate. 5,10-Methylenetetrahydrofolate + Glycine + H2O <=> Tetrahydrofolate + L-Serine (R00945, EC 2.1.2.1). Catalysed by glycine hydroxymethyltransferase: 101491885, 101493761, 101497644, 101505991, 101507995, 101510206, 101512432, 101514249.
2. 5,10-Methylenetetrahydrofolate <=> 5,10-Methenyltetrahydrofolate. Reaction R01220. No gene is listed for this step.
3. 5,10-Methenyltetrahydrofolate <=> 10-Formyltetrahydrofolate. Reaction R01655. No gene is listed for this step.
4. 10-Formyltetrahydrofolate => Tetrahydrofolate. Tetrahydrofolate + Formate + ATP <=> ADP + Orthophosphate + 10-Formyltetrahydrofolate (R00943, EC 6.3.4.3). Catalysed by formate--tetrahydrofolate ligase: 101512635.

Further reactions
* 2-Oxo-3-hydroxy-4-phosphobutanoate <=> O-Phospho-4-hydroxy-L-threonine. O-Phospho-4-hydroxy-L-threonine + 2-Oxoglutarate <=> 2-Oxo-3-hydroxy-4-phosphobutanoate + L-Glutamate (R05085, EC 2.6.1.52). Catalysed by phosphoserine aminotransferase: 101492152, 101514196.
* Pyridoxine phosphate => Pyridoxal phosphate. Pyridoxine phosphate + Oxygen <=> Hydrogen peroxide + Pyridoxal phosphate (R00278, EC 1.4.3.5). Catalysed by pyridoxamine 5'-phosphate oxidase: 101489364.
* L-Glutamine => Carbamoyl phosphate. 2 ATP + L-Glutamine + HCO3- + H2O <=> 2 ADP + Orthophosphate + L-Glutamate + Carbamoyl phosphate (R00575, EC 6.3.5.5). Catalysed by carbamoyl-phosphate synthase large subunit: 101495698; carbamoyl-phosphate synthase small subunit: 101502770.
* Carbamoyl phosphate => N-Carbamoyl-L-aspartate. Carbamoyl phosphate + L-Aspartate <=> Orthophosphate + N-Carbamoyl-L-aspartate (R01397, EC 2.1.3.2). Catalysed by aspartate carbamoyltransferase catalytic subunit: 101513232, 101515686.
* N-Carbamoyl-L-aspartate => (S)-Dihydroorotate. (S)-Dihydroorotate + H2O <=> N-Carbamoyl-L-aspartate (R01993, EC 3.5.2.3). Catalysed by dihydroorotase: 101506334.
* (S)-Dihydroorotate => Orotate. (S)-Dihydroorotate + Quinone <=> Orotate + Hydroquinone (R01868, EC 1.3.5.2). Catalysed by dihydroorotate dehydrogenase: 101489733.
* Orotate + 5-Phospho-alpha-D-ribose 1-diphosphate => Orotidine 5'-phosphate. Orotidine 5'-phosphate + Diphosphate <=> Orotate + 5-Phospho-alpha-D-ribose 1-diphosphate (R01870, EC 2.4.2.10). Catalysed by uridine monophosphate synthetase: 101488372, 101499750, 101512810.
* Orotidine 5'-phosphate => UMP. Orotidine 5'-phosphate <=> UMP + CO2 (R00965, EC 4.1.1.23). Catalysed by uridine monophosphate synthetase: 101488372, 101499750, 101512810.
* 3-Aminopropanal => beta-Alanine. 3-Aminopropanal + NAD+ + H2O <=> beta-Alanine + NADH + H+ (R00904, EC 1.2.1.3). Catalysed by aldehyde dehydrogenase (NAD+): 101490532, 101491914, 101492709, 101497113, 101505038, 101510937, 101511680, 101511819, 101515558.
* 8-Amino-7-(carboxyamino)nonanoate => Dethiobiotin. 8-Amino-7-(carboxyamino)nonanoate + ATP <=> Dethiobiotin + ADP + Orthophosphate (R12934, EC 6.3.3.3). Catalysed by bifunctional dethiobiotin synthetase / spermidine---8-amino-7-oxononanoate transaminase: 101488228.
* D-Ribose 5-phosphate + D-Glyceraldehyde 3-phosphate + L-Glutamine => Pyridoxal phosphate. D-Ribose 5-phosphate + D-Glyceraldehyde 3-phosphate + L-Glutamine <=> Pyridoxal phosphate + L-Glutamate + 3 H2O + Orthophosphate (R10089, EC 4.3.3.6). Catalysed by pyridoxal 5'-phosphate synthase pdxS subunit: 101488342, 101489656; pyridoxal 5'-phosphate synthase pdxT subunit: 101488897.
* 7,8-Dihydroneopterin 3'-triphosphate => 7,8-Dihydroneopterin. 7,8-Dihydroneopterin 3'-triphosphate + 3 H2O <=> 7,8-Dihydroneopterin + 3 Orthophosphate (R04620, EC 3.1.3.1). Catalysed by alkaline phosphatase D: 101494542.
* Chorismate => 4-Amino-4-deoxychorismate. Chorismate + L-Glutamine <=> 4-Amino-4-deoxychorismate + L-Glutamate (R01716, EC 2.6.1.85). Catalysed by para-aminobenzoate synthetase: 101490705.
* 4-Amino-4-deoxychorismate => 4-Aminobenzoate. 4-Amino-4-deoxychorismate <=> 4-Aminobenzoate + Pyruvate (R05553, EC 4.1.3.38). Catalysed by 4-amino-4-deoxychorismate lyase: 101500588, 101507293.
* Phylloquinone => Phylloquinol. Phylloquinone + NADH + H+ <=> Phylloquinol + NAD+ (R03816, EC 1.6.5.2). Catalysed by NAD(P)H dehydrogenase (quinone): 101489655, 101489981, 101492053, 101492797, 101494103, 101497679, 101498862.
* Heme => Heme O. Heme + H2O + trans,trans-Farnesyl diphosphate <=> Heme O + Diphosphate (R07411, EC 2.5.1.141). Catalysed by heme o synthase: 101511427.
* Heme O => Heme A. Heme O + H2O + 2 Acceptor <=> Heme A + 2 Reduced acceptor (R07412, EC 1.17.99.9). Catalysed by heme a synthase: 101495733.
* GTP => 7,8-Dihydroneopterin 3'-triphosphate. GTP + H2O <=> 7,8-Dihydroneopterin 3'-triphosphate + Formate (R00424, EC 3.5.4.16). Catalysed by GTP cyclohydrolase IA: 101491091, 101508306.
* 4-Methyl-5-(2-phosphooxyethyl)thiazole + 4-Amino-5-hydroxymethyl-2-methylpyrimidine diphosphate => Thiamin monophosphate. 4-Amino-5-hydroxymethyl-2-methylpyrimidine diphosphate + 4-Methyl-5-(2-phosphooxyethyl)thiazole <=> Diphosphate + Thiamin monophosphate (R03223, EC 2.5.1.3). Catalysed by hydroxymethylpyrimidine kinase / phosphomethylpyrimidine kinase / thiamine-phosphate diphosphorylase: 101509757.
* Menaquinone => Menaquinol. Menaquinone + H+ + NADH <=> Menaquinol + NAD+ (R02964, EC 1.6.5.2). Catalysed by NAD(P)H dehydrogenase (quinone): 101489655, 101489981, 101492053, 101492797, 101494103, 101497679, 101498862.
* NAD+ => NADP+. ATP + NAD+ <=> ADP + NADP+ (R00104, EC 2.7.1.23). Catalysed by NAD+ kinase: 101492431, 101501191, 101504091, 101511279.
* Dihydrofolate <=> Folate. Dihydrofolate + NAD+ <=> Folate + NADH + H+ (R02235, EC 1.5.1.3). Catalysed by dihydrofolate reductase / thymidylate synthase: 101489312, 101514182.
* Folate => Tetrahydrofolate. Tetrahydrofolate + 2 NAD+ <=> Folate + 2 NADH + 2 H+ (R00937, EC 1.5.1.3). Catalysed by dihydrofolate reductase / thymidylate synthase: 101489312, 101514182.
* Tetrahydrofolate <=> THF-L-glutamate. ATP + Tetrahydrofolate + L-Glutamate <=> ADP + Orthophosphate + THF-L-glutamate (R00942, EC 6.3.2.17). Catalysed by folylpolyglutamate synthase: 101490946, 101494156, 101500456, 101512169.
* Folate => Tetrahydrofolate. Tetrahydrofolate + 2 NADP+ <=> Folate + 2 NADPH + 2 H+ (R00940, EC 1.5.1.3). Catalysed by dihydrofolate reductase / thymidylate synthase: 101489312, 101514182.
* Dihydrofolate <=> Folate. Dihydrofolate + NADP+ <=> Folate + NADPH + H+ (R02236, EC 1.5.1.3). Catalysed by dihydrofolate reductase / thymidylate synthase: 101489312, 101514182.
* UDP-glucuronate <=> UDP-D-galacturonate (R01385, EC 5.1.3.6). Catalysed by UDP-glucuronate 4-epimerase: 101489756, 101500778, 101500840, 101501100, 101501565.
* 4-Amino-5-hydroxymethyl-2-methylpyrimidine => 4-Amino-2-methyl-5-(phosphooxymethyl)pyrimidine. ATP + 4-Amino-5-hydroxymethyl-2-methylpyrimidine <=> ADP + 4-Amino-2-methyl-5-(phosphooxymethyl)pyrimidine (R03471, EC 2.7.1.49). Catalysed by hydroxymethylpyrimidine kinase / phosphomethylpyrimidine kinase / thiamine-phosphate diphosphorylase: 101509757.
* 5-(2-Hydroxyethyl)-4-methylthiazole => 4-Methyl-5-(2-phosphooxyethyl)thiazole. ATP + 5-(2-Hydroxyethyl)-4-methylthiazole <=> ADP + 4-Methyl-5-(2-phosphooxyethyl)thiazole (R04448, EC 2.7.1.50). Catalysed by hydroxyethylthiazole kinase: 101510045.
* Enzyme N6-(dihydrolipoyl)lysine <=> Enzyme N6-(lipoyl)lysine. Enzyme N6-(dihydrolipoyl)lysine + NAD+ <=> Enzyme N6-(lipoyl)lysine + NADH + H+ (R07618, EC 1.8.1.4). Catalysed by dihydrolipoyl dehydrogenase: 101489871, 101491485, 101506895.
* Pyridoxal <=> Pyridoxal phosphate. Pyridoxal phosphate + H2O <=> Pyridoxal + Orthophosphate (R00173, EC 3.1.3.74). Catalysed by pyridoxal phosphate phosphatase PHOSPHO2: 101499083, 101501234, 101502077, 101502405, 101504848.
* Pyridoxal <=> Pyridoxal phosphate. ATP + Pyridoxal <=> ADP + Pyridoxal phosphate (R00174, EC 2.7.1.35). Catalysed by pyridoxine kinase: 101490226.
* L-Methionine => S-Adenosyl-L-methionine. Orthophosphate + Diphosphate + S-Adenosyl-L-methionine <=> ATP + L-Methionine + H2O (R00177, EC 2.5.1.6). Catalysed by S-adenosylmethionine synthetase: 101491130, 101502216, 101504210, 101511749, 101513209.
* Nicotinate => Nicotinate D-ribonucleotide. Nicotinate D-ribonucleotide + Diphosphate + ADP + Orthophosphate <=> Nicotinate + 5-Phospho-alpha-D-ribose 1-diphosphate + ATP + H2O + H+ (R01724, EC 6.3.4.21). Catalysed by nicotinate phosphoribosyltransferase: 101489041, 101500792.
* Pyridoxine <=> Pyridoxine phosphate. ATP + Pyridoxine <=> ADP + Pyridoxine phosphate (R01909, EC 2.7.1.35). Catalysed by pyridoxine kinase: 101490226.
* Pyridoxine <=> Pyridoxine phosphate. Pyridoxine + Orthophosphate <=> Pyridoxine phosphate + H2O (R01911, EC 3.1.3.74). Catalysed by pyridoxal phosphate phosphatase PHOSPHO2: 101499083, 101501234, 101502077, 101502405, 101504848.
* 3-(4-Hydroxyphenyl)pyruvate => Homogentisate. 3-(4-Hydroxyphenyl)pyruvate + Oxygen <=> Homogentisate + CO2 (R02521, EC 1.13.11.27). Catalysed by 4-hydroxyphenylpyruvate dioxygenase: 101503806.
* L-Cysteine => [Enzyme]-S-sulfanylcysteine. [Enzyme]-cysteine + L-Cysteine <=> [Enzyme]-S-sulfanylcysteine + L-Alanine (R07460, EC 2.8.1.7). Catalysed by cysteine desulfurase: 101509367.
* THF-polyglutamate <=> THF-polyglutamate. ATP + THF-polyglutamate(n) + L-Glutamate <=> ADP + Orthophosphate + THF-polyglutamate(n+1) (R04241, EC 6.3.2.17). Catalysed by folylpolyglutamate synthase: 101490946, 101494156, 101500456, 101512169.
* THF-polyglutamate => Tetrahydrofolate. THF-polyglutamate + (n-1) H2O <=> Tetrahydrofolate + (n-1) L-Glutamate (R04242, EC 3.4.19.9). Catalysed by gamma-glutamyl hydrolase: 101490861, 101491176.

Modules complete in this genome
* Tocopherol/tocotorienol biosynthesis, homogentisate + phytyl/geranylgeranyl-PP => tocopherol/tocotorienol (M00112)
* Riboflavin biosynthesis, plants and bacteria, GTP => riboflavin/FMN/FAD (M00125)
* Adenine ribonucleotide biosynthesis, IMP => ADP,ATP (M00049)
* Pyrimidine ribonucleotide biosynthesis, UMP => UDP/UTP,CDP/CTP (M00052)
* Ascorbate biosynthesis, plants, fructose-6P => ascorbate (M00114)
* NAD biosynthesis, aspartate => quinolinate => NAD (M00115)
* Glutathione biosynthesis, glutamate => glutathione (M00118)
* Coenzyme A biosynthesis, pantothenate => CoA (M00120)
* Heme biosynthesis, plants and bacteria, glutamate => heme (M00121)
* Biotin biosynthesis, pimeloyl-ACP/CoA => biotin (M00123)
* Lipoic acid biosynthesis, plants and bacteria, octanoyl-ACP => dihydrolipoyl-E2/H (M00881)
* Lipoic acid biosynthesis, eukaryotes, octanoyl-ACP => dihydrolipoyl-H (M00882)
* Molybdenum cofactor biosynthesis, GTP => molybdenum cofactor (M00880)
* Phylloquinone biosynthesis, chorismate (+ phytyl-PP) => phylloquinol (M00932)
* Plastoquinone biosynthesis, homogentisate + solanesyl-PP => plastoquinol (M00933)
* Pyridoxal phosphate biosynthesis, R5P + glyceraldehyde-3P + glutamine => pyridoxal-P (M00916)
* Thiamine biosynthesis, plants, AIR (+ NAD+) => TMP/thiamine/TPP (M00897)
